A KEGG organism pathway
Organism: Candidatus Pelagibacter sp. RS39 (Prokaryotes > Bacteria > Alphaproteobacteria > Pelagibacter)
Genes are placed on KEGG's reference pathway by orthology. The organism may not use every step.
Only part of this genome's gene assignments is listed here.

[Reactions]
Chorismate => Anthranilate. Chorismate + L-Glutamine <=> Anthranilate + Pyruvate + L-Glutamate (R00986, EC 4.1.3.27). Catalysed by anthranilate synthase component II: B5L73_03140.

Name of this pathway: Phenazine biosynthesis - Candidatus Pelagibacter sp. RS39
KEGG pathway pela00405
Class: Metabolism > Biosynthesis of other secondary metabolites
